KBase model GCF_000271665.2: Fatty acid elongation
Organism: Pelosinus fermentans JBW45
11 reactions and 7 genes.
The model file names no subsystems; reactions are grouped by the subsystem or pathway that their identifiers have in BiGG, VMH, KEGG or MetaCyc, so a group may be only a fragment of its pathway.

reaction | equation | compartment | EC | gene rule | PMID
Hexanoyl-CoA:acetyl-CoA C-acyltransferase | Acetyl-CoA + Hexanoyl-CoA <=> CoA + 3-Oxooctanoyl-CoA | cytosol | 2.3.1.16 | JBW_RS06510 and JBW_RS02090 and JBW_RS05715 and JBW_RS02335 and JBW_RS00375 | -
(S)-Hydroxydecanoyl-CoA hydro-lyase | (S)-Hydroxydecanoyl-CoA <=> H2O + (2E)-Decenoyl-CoA | cytosol | 4.2.1.17, 4.2.1.74 | JBW_RS01460 and JBW_RS06175 | -
(S)-3-Hydroxydodecanoyl-CoA hydro-lyase | (S)-3-Hydroxydodecanoyl-CoA <=> H2O + (2E)-Dodecenoyl-CoA | cytosol | 4.2.1.17, 4.2.1.74 | JBW_RS01460 and JBW_RS06175 | -
(S)-3-Hydroxyhexadecanoyl-CoA hydro-lyase | (S)-3-Hydroxyhexadecanoyl-CoA <=> H2O + (2E)-Hexadecenoyl-CoA | cytosol | 4.2.1.17, 4.2.1.74 | JBW_RS01460 and JBW_RS06175 | -
Octanoyl-CoA:acetyl-CoA C-acyltransferase | Acetyl-CoA + Octanoyl-CoA <=> CoA + 3-Oxodecanoyl-CoA | cytosol | 2.3.1.16 | JBW_RS06510 and JBW_RS02090 and JBW_RS05715 and JBW_RS02335 and JBW_RS00375 | -
myristoyl-CoA:acetylCoA C-myristoyltransferase | Acetyl-CoA + Myristoyl-CoA <=> CoA + 3-Oxopalmitoyl-CoA | cytosol | 2.3.1.155, 2.3.1.16 | JBW_RS06510 and JBW_RS02090 and JBW_RS05715 and JBW_RS02335 and JBW_RS00375 | -
(S)-Hydroxyoctanoyl-CoA hydro-lyase | (S)-Hydroxyoctanoyl-CoA <=> H2O + (2E)-Octenoyl-CoA | cytosol | 4.2.1.17, 4.2.1.74 | JBW_RS01460 and JBW_RS06175 | -
Decanoyl-CoA:acetyl-CoA C-acyltransferase | Acetyl-CoA + Decanoyl-CoA <=> CoA + 3-Oxododecanoyl-CoA | cytosol | 2.3.1.16 | JBW_RS06510 and JBW_RS02090 and JBW_RS05715 and JBW_RS02335 and JBW_RS00375 | -
butanoyl-CoA:acetyl-CoA C-butanoyltransferase | Acetyl-CoA + Butyryl-CoA <=> CoA + 3-Oxohexanoyl-CoA | cytosol | 2.3.1.16, 2.3.1.9 | (JBW_RS06510 and JBW_RS02090 and JBW_RS05715 and JBW_RS02335 and JBW_RS00375) or (JBW_RS06510 and JBW_RS02090 and JBW_RS05715 and JBW_RS02335 and JBW_RS00375) | -
(S)-3-Hydroxytetradecanoyl-CoA hydro-lyase | (S)-3-Hydroxytetradecanoyl-CoA <=> H2O + (2E)-Tetradecenoyl-CoA | cytosol | 4.2.1.17, 4.2.1.74 | JBW_RS01460 and JBW_RS06175 | -
Lauroyl-CoA:acetyl-CoA C-acyltransferase | Acetyl-CoA + Lauroyl-CoA <=> CoA + 3-Oxotetradecanoyl-CoA | cytosol | 2.3.1.16 | JBW_RS06510 and JBW_RS02090 and JBW_RS05715 and JBW_RS02335 and JBW_RS00375 | -